One subsystem of Model Exported from COBRA Toolbox (emilpaulitz/PCM), a genome-scale metabolic model of an organism or community that the file does not name: 6 reactions and 8 genes.

1. L-Leucine:2-oxoglutarate aminotransferase, EC 2.6.1.42
   alpha-Ketoglutarate, 2-Oxoglutarate + L-Leucine <-> Glutamate + 4-Methyl-2-oxopentanoate  (chloroplast)
   Genes: ATKyr_1_3G45010
   Rhea 18321, 18322; KEGG R01090; MetaNetX MNXR192685

2. acetyl-CoA:3-methyl-2-oxobutanoate C-acetyltransferase (thioester-hydrolysing, carboxymethyl-forming);, EC 2.3.3.13
   H2O, water + [FA0705] CoA 2:0 [Acetyl coenzyme A] + 3-Methyl-2-oxobutanoate -> CoA + H+, proton + alpha-Isopropylmalate  (chloroplast)
   Genes: ATKyr_1_1G27210 or ATKyr_1_1G66380 or ATKyr_1_5G29780 or ATKyr_1_5G29790
   Rhea 21524, 21525; KEGG R01213; MetaNetX MNXR188277

3. 2-Isopropylmalate hydro-lyase, EC 4.2.1.33
   2 H+, proton + alpha-Isopropylmalate <-> H2O, water + 2-Isopropylmaleate  (chloroplast)
   Genes: ATKyr_1_2G43520 and ATKyr_1_4G20580
   Rhea 16293, 16294; KEGG R03968; MetaNetX MNXR195472

4. 3-Isopropylmalate hydro-lyase, EC 4.2.1.33
   2 H+, proton + (2R,3S)-3-Isopropylmalate <-> H2O, water + 2-Isopropylmaleate  (chloroplast)
   Genes: ATKyr_1_2G43520 and ATKyr_1_4G20580
   Rhea 10676, 10677; KEGG R04001; MetaNetX MNXR195474

5. (2R,3S)-3-isopropylmalate:NAD+ oxidoreductase, EC 1.1.1.85
   NAD+ + H+, proton + (2R,3S)-3-Isopropylmalate -> NADH + (2S)-2-Isopropyl-3-oxosuccinate  (chloroplast)
   Genes: ATKyr_1_1G72720
   Rhea 10892, 10893; KEGG R04426; MetaNetX MNXR100878

6. 2-Oxo-4-methyl-3-carboxypentanoate decarboxylation, EC 1.1.1.85
   (2S)-2-Isopropyl-3-oxosuccinate -> CO2, carbon dioxide + H+, proton + 4-Methyl-2-oxopentanoate  (chloroplast)
   Genes: ATKyr_1_1G72720
   Rhea 25078, 25079; KEGG R01652; MetaNetX MNXR102180

Genes: ATKyr_1_3G45010, ATKyr_1_1G27210, ATKyr_1_1G66380, ATKyr_1_5G29780, ATKyr_1_5G29790, ATKyr_1_1G72720, ATKyr_1_2G43520, ATKyr_1_4G20580

Subsystem: MetaCyc:L-leucine biosynthesis